A KEGG organism pathway
Organism: Ornithobacterium rhinotracheale ORT-UMN 88 (Prokaryotes > Bacteria > Bacteroidota > Ornithobacterium)
The steps and any description are KEGG's general ones. This genome's genes are matched to them by orthology.

Reaction sequence 1 (genes listed for only part of it)
(1) 3-Phospho-D-glycerate => 3-Phosphonooxypyruvate. 3-Phospho-D-glycerate + NAD+ <=> 3-Phosphonooxypyruvate + NADH + H+ (R01513, EC 1.1.1.95). Catalysed by D-3-phosphoglycerate dehydrogenase / 2-oxoglutarate reductase: Q785_00975, Q785_02610.
(2) 3-Phosphonooxypyruvate => O-Phospho-L-serine. O-Phospho-L-serine + 2-Oxoglutarate <=> 3-Phosphonooxypyruvate + L-Glutamate (R04173, EC 2.6.1.52). Catalysed by phosphoserine aminotransferase: Q785_00980.
(3) O-Phospho-L-serine => L-Serine. Reaction R00582. No gene is listed for this step.

Reaction sequence 2 (genes listed for only part of it)
(1) Formaldehyde => Glycerone. Reaction R01440. No gene is listed for this step.
(2) Glycerone => Glycerone phosphate. Reaction R01011. No gene is listed for this step.
(3) Glycerone phosphate <=> D-Fructose 1,6-bisphosphate. D-Fructose 1,6-bisphosphate <=> Glycerone phosphate + D-Glyceraldehyde 3-phosphate (R01068, EC 4.1.2.13). Catalysed by fructose-bisphosphate aldolase, class II: Q785_03880.
(4) D-Fructose 1,6-bisphosphate => D-Fructose 6-phosphate. D-Fructose 1,6-bisphosphate + H2O <=> D-Fructose 6-phosphate + Orthophosphate (R00762, EC 3.1.3.11). Catalysed by fructose-1,6-bisphosphatase I: Q785_04300.

Further reactions
Glycine => L-Serine. 5,10-Methylenetetrahydrofolate + Glycine + H2O <=> Tetrahydrofolate + L-Serine (R00945, EC 2.1.2.1). Catalysed by glycine hydroxymethyltransferase: glyA (Q785_00175).
2-Phospho-D-glycerate <=> Phosphoenolpyruvate. 2-Phospho-D-glycerate <=> Phosphoenolpyruvate + H2O (R00658, EC 4.2.1.11). Catalysed by enolase 1/2/3: Q785_07500.
Oxaloacetate => (S)-Malate. (S)-Malate + NAD+ <=> Oxaloacetate + NADH + H+ (R00342, EC 1.1.1.37). Catalysed by malate dehydrogenase: Q785_06525.
Coenzyme M 7-mercaptoheptanoylthreonine-phosphate heterodisulfide => Coenzyme B + Coenzyme M. Coenzyme M 7-mercaptoheptanoylthreonine-phosphate heterodisulfide + Dihydromethanophenazine <=> Coenzyme B + Coenzyme M + Methanophenazine (R04540, EC 1.8.98.1). Catalysed by heterodisulfide reductase subunit D: Q785_07515.
Acetate <=> Acetyl phosphate. ATP + Acetate <=> ADP + Acetyl phosphate (R00315, EC 2.7.2.1). Catalysed by acetate kinase: Q785_11605.
Acetyl phosphate <=> Acetyl-CoA. Acetyl-CoA + Orthophosphate <=> CoA + Acetyl phosphate (R00230, EC 2.3.1.8). Catalysed by phosphate acetyltransferase: Q785_11610.
(2R)-3-Sulfolactate => 3-Sulfopyruvate. (2R)-3-Sulfolactate + NAD+ <=> 3-Sulfopyruvate + NADH + H+ (R07136, EC 1.1.1.37). Catalysed by malate dehydrogenase: Q785_06525.
D-Fructose 6-phosphate => D-Fructose 1,6-bisphosphate. ATP + D-Fructose 6-phosphate <=> ADP + D-Fructose 1,6-bisphosphate (R00756, EC 2.7.1.11). Catalysed by 6-phosphofructokinase 1: Q785_01070.
L-Serine => 5,10-Methylenetetrahydromethanopterin. L-Serine + 5,6,7,8-Tetrahydromethanopterin <=> 5,10-Methylenetetrahydromethanopterin + Glycine + H2O (R09099, EC 2.1.2.1). Catalysed by glycine hydroxymethyltransferase: glyA.
2-Phospho-D-glycerate <=> 3-Phospho-D-glycerate (R01518, EC 5.4.2.11, 5.4.2.12). Catalysed by 2,3-bisphosphoglycerate-dependent phosphoglycerate mutase: Q785_02665; 2,3-bisphosphoglycerate-independent phosphoglycerate mutase: Q785_09200.

Name of this pathway: Methane metabolism - Ornithobacterium rhinotracheale ORT-UMN 88
KEGG pathway ori00680
Class: Metabolism > Energy metabolism
